AGORA 1.03 Methylobacterium radiotolerans JCM 2831: Fatty acid synthesis (part 2 of 2)
Organism: Methylobacterium radiotolerans JCM 2831
128 reactions and 44 genes.

67. enoyl-[acyl-carrier-protein] reductase (NADH) (n-C14:0) (EAR140x), EC 2.3.1.-
   proton + Nicotinamide adenine dinucleotide - reduced + trans-Tetradec-2-enoyl-[acyl-carrier protein] → Myristoyl-ACP (n-C14:0ACP) + Nicotinamide adenine dinucleotide  (cytosol)
   Genes: g.1428.peg.5184 or g.1428.peg.1434

68. 3-oxoacyl-[acyl-carrier-protein] synthase (n-C16:0) (3OAS160), EC 2.3.1.86
   proton + Malonyl-[acyl-carrier protein] + Myristoyl-ACP (n-C14:0ACP) → 3-Oxohexadecanoyl-[acyl-carrier protein] + acyl carrier protein + carbon dioxide  (cytosol)
   Genes: ((g.1428.peg.315 or g.1428.peg.3360) and (g.1428.peg.1121 or g.1428.peg.2690)) or g.1428.peg.1306

69. 3-oxoacyl-[acyl-carrier-protein] reductase (n-C16:0) (3OAR160), EC 1.1.1.100, 2.3.1.-, 2.3.1.85
   3-Oxohexadecanoyl-[acyl-carrier protein] + proton + Nicotinamide adenine dinucleotide phosphate - reduced ⇌ R-3-hydroxypalmitoyl-[acyl-carrier protein] + Nicotinamide adenine dinucleotide phosphate  (cytosol)
   Genes: g.1428.peg.3935 or g.1428.peg.6252 or g.1428.peg.3371 or g.1428.peg.5994 or g.1428.peg.944 or g.1428.peg.979 or g.1428.peg.1056 or g.1428.peg.1862 or g.1428.peg.2536 or g.1428.peg.2302 or g.1428.peg.3584 or g.1428.peg.881 or g.1428.peg.5649 or g.1428.peg.943 or g.1428.peg.3636 or g.1428.peg.2429 or g.1428.peg.2123

70. 3-hydroxy-palmetoyl-ACP synthesis (KAS_HP)
   2 proton + Malonyl-[acyl-carrier protein] + Myristoyl-ACP (n-C14:0ACP) + Nicotinamide adenine dinucleotide phosphate - reduced → R-3-hydroxypalmitoyl-[acyl-carrier protein] + acyl carrier protein + carbon dioxide + Nicotinamide adenine dinucleotide phosphate  (cytosol)

71. enoyl-[acyl-carrier-protein] reductase (NADH) (n-C14:1) (EAR141x), EC 1.3.1.9
   proton + Nicotinamide adenine dinucleotide - reduced + trans-3-cis-7-myristoleoyl-[acyl-carrier protein] → Nicotinamide adenine dinucleotide + cis-tetradec-7-enoyl-[acyl-carrier protein] (n-C14:1)  (cytosol)

72. 3-oxoacyl-[acyl-carrier-protein] synthase (n-C16:1) (3OAS161), EC 2.3.1.41
   proton + Malonyl-[acyl-carrier protein] + cis-tetradec-7-enoyl-[acyl-carrier protein] (n-C14:1) → 3-oxo-cis-palm-9-eoyl-[acyl-carrier protein] + acyl carrier protein + carbon dioxide  (cytosol)

73. 14-methyl-trans-pentadec-2-enoyl-ACPNAD+ oxidoreductase (A-specific) (EAR14M15x)
   14-methyl-trans-pentadec-2-enoyl-ACP + proton + Nicotinamide adenine dinucleotide - reduced → 14-methyl-pentadecanoyl-ACP + Nicotinamide adenine dinucleotide  (cytosol)
   Genes: g.1428.peg.1434 or g.1428.peg.5184

74. enoyl-[acyl-carrier-protein] reductase (NADH) (n-C16:0) (EAR160x), EC 1.3.1.9
   proton + Nicotinamide adenine dinucleotide - reduced + trans-Hexadec-2-enoyl-[acyl-carrier protein] → Nicotinamide adenine dinucleotide + Palmitoyl-ACP (n-C16:0ACP)  (cytosol)
   Genes: g.1428.peg.5184 or g.1428.peg.1434

75. 3-oxoacyl-[acyl-carrier-protein] synthase (n-C18:0) (3OAS180), EC 2.3.1.41
   proton + Malonyl-[acyl-carrier protein] + Palmitoyl-ACP (n-C16:0ACP) → 3-Oxooctadecanoyl-[acyl-carrier protein] + acyl carrier protein + carbon dioxide  (cytosol)
   Genes: (g.1428.peg.3360 or g.1428.peg.315) and (g.1428.peg.2690 or g.1428.peg.1121)

76. 3-oxoacyl-[acyl-carrier-protein] reductase (n-C18:0) (3OAR180), EC 1.1.1.100
   3-Oxooctadecanoyl-[acyl-carrier protein] + proton + Nicotinamide adenine dinucleotide phosphate - reduced ⇌ (R)-3-Hydroxyoctadecanoyl-[acyl-carrier protein] + Nicotinamide adenine dinucleotide phosphate  (cytosol)
   Genes: g.1428.peg.3935 or g.1428.peg.3371 or g.1428.peg.6252 or g.1428.peg.5994 or g.1428.peg.944 or g.1428.peg.979 or g.1428.peg.1056 or g.1428.peg.1862 or g.1428.peg.2536 or g.1428.peg.2302 or g.1428.peg.3584 or g.1428.peg.881 or g.1428.peg.943 or g.1428.peg.5649 or g.1428.peg.3636 or g.1428.peg.2429 or g.1428.peg.2123

77. enoyl-[acyl-carrier-protein] reductase (NADH) (n-C16:1) (EAR161x), EC 1.3.1.9
   proton + Nicotinamide adenine dinucleotide - reduced + trans-3-cis-9-palmitoleoyl-[acyl-carrier protein] → cis-hexadec-9-enoyl-[acyl-carrier protein] (n-C16:1) + Nicotinamide adenine dinucleotide  (cytosol)

78. 3-oxoacyl-[acyl-carrier-protein] synthase (n-C18:1) (3OAS181), EC 2.3.1.179
   proton + cis-hexadec-9-enoyl-[acyl-carrier protein] (n-C16:1) + Malonyl-[acyl-carrier protein] → 3-oxo-cis-vacc-11-enoyl-[acyl-carrier protein] + acyl carrier protein + carbon dioxide  (cytosol)

79. enoyl-[acyl-carrier-protein] reductase (NADH) (n-C18:0) (EAR180x), EC 1.3.1.9
   proton + Nicotinamide adenine dinucleotide - reduced + trans-octadec-2-enoyl-[acyl-carrier protein] → Nicotinamide adenine dinucleotide + Octadecanoyl-ACP (n-C18:0ACP)  (cytosol)
   Genes: g.1428.peg.1434 or g.1428.peg.5184

80. enoyl-[acyl-carrier-protein] reductase (NADH) (n-C18:1) (EAR181x), EC 1.3.1.9
   proton + Nicotinamide adenine dinucleotide - reduced + trans-3-cis-11-vacceoyl-[acyl-carrier protein] → Nicotinamide adenine dinucleotide + cis-octadec-11-enoyl-[acyl-carrier protein] (n-C18:1)  (cytosol)

81. enoyl-[acyl-carrier-protein] reductase (NADH) (n-C4:0) (EAR40x), EC 2.3.1.-
   But-2-enoyl-[acyl-carrier protein] + proton + Nicotinamide adenine dinucleotide - reduced → Butyryl-ACP (n-C4:0ACP) + Nicotinamide adenine dinucleotide  (cytosol)
   Genes: g.1428.peg.5184 or g.1428.peg.1434

82. 3-oxoacyl-[acyl-carrier-protein] synthase (n-C6:0) (3OAS60), EC 2.3.1.86
   Butyryl-ACP (n-C4:0ACP) + proton + Malonyl-[acyl-carrier protein] → 3-Oxohexanoyl-[acyl-carrier protein] + acyl carrier protein + carbon dioxide  (cytosol)
   Genes: ((g.1428.peg.2690 or g.1428.peg.1121) and (g.1428.peg.315 or g.1428.peg.3360)) or g.1428.peg.1306

83. 3-oxoacyl-[acyl-carrier-protein] reductase (n-C6:0) (3OAR60), EC 1.1.1.100, 2.3.1.-, 2.3.1.85
   3-Oxohexanoyl-[acyl-carrier protein] + proton + Nicotinamide adenine dinucleotide phosphate - reduced ⇌ (R)-3-Hydroxyhexanoyl-[acyl-carrier protein] + Nicotinamide adenine dinucleotide phosphate  (cytosol)
   Genes: g.1428.peg.2536 or g.1428.peg.2302 or g.1428.peg.3584 or g.1428.peg.881 or g.1428.peg.5649 or g.1428.peg.943 or g.1428.peg.3636 or g.1428.peg.2429 or g.1428.peg.2123 or g.1428.peg.3935 or g.1428.peg.3371 or g.1428.peg.6252 or g.1428.peg.5994 or g.1428.peg.944 or g.1428.peg.979 or g.1428.peg.1862 or g.1428.peg.1056

84. 4-methyl-trans-pent-2-enoyl-ACPNAD+ oxidoreductase (A-specific) (EAR4M5x)
   4-methyl-trans-pent-2-enoyl-ACP + proton + Nicotinamide adenine dinucleotide - reduced → 4-methyl-pentanoyl-ACP + Nicotinamide adenine dinucleotide  (cytosol)
   Genes: g.1428.peg.5184 or g.1428.peg.1434

85. 4-methyl-pentanoyl-ACPmalonyl-[acyl-carrier-protein] C-acyltransferase (decarboxylating) (3OAS4M5)
   4-methyl-pentanoyl-ACP + proton + Malonyl-[acyl-carrier protein] → 6-methyl-3-oxo-heptanoyl-ACP + acyl carrier protein + carbon dioxide  (cytosol)
   Genes: (g.1428.peg.3360 or g.1428.peg.315) and (g.1428.peg.2690 or g.1428.peg.1121)

86. 6-methyl-3-oxo-heptanoyl-ACPNADP+ oxidoreductase (3OAR6M7)
   6-methyl-3-oxo-heptanoyl-ACP + proton + Nicotinamide adenine dinucleotide phosphate - reduced ⇌ 6-methyl-3-hydroxy-heptanoyl-ACP + Nicotinamide adenine dinucleotide phosphate  (cytosol)
   Genes: g.1428.peg.944 or g.1428.peg.979 or g.1428.peg.1862 or g.1428.peg.1056 or g.1428.peg.3935 or g.1428.peg.3371 or g.1428.peg.6252 or g.1428.peg.5994 or g.1428.peg.3636 or g.1428.peg.2429 or g.1428.peg.2123 or g.1428.peg.2536 or g.1428.peg.2302 or g.1428.peg.3584 or g.1428.peg.881 or g.1428.peg.5649 or g.1428.peg.943

87. enoyl-[acyl-carrier-protein] reductase (NADH) (n-C6:0) (EAR60x), EC 2.3.1.-
   proton + Nicotinamide adenine dinucleotide - reduced + trans-Hex-2-enoyl-[acyl-carrier protein] → Hexanoyl-ACP (n-C6:0ACP) + Nicotinamide adenine dinucleotide  (cytosol)
   Genes: g.1428.peg.5184 or g.1428.peg.1434

88. 3-oxoacyl-[acyl-carrier-protein] synthase (n-C8:0) (3OAS80), EC 2.3.1.86
   proton + Hexanoyl-ACP (n-C6:0ACP) + Malonyl-[acyl-carrier protein] → 3-Oxooctanoyl-[acyl-carrier protein] + acyl carrier protein + carbon dioxide  (cytosol)
   Genes: ((g.1428.peg.315 or g.1428.peg.3360) and (g.1428.peg.2690 or g.1428.peg.1121)) or g.1428.peg.1306

89. 3-oxoacyl-[acyl-carrier-protein] reductase (n-C8:0) (3OAR80), EC 1.1.1.100, 2.3.1.-, 2.3.1.85
   3-Oxooctanoyl-[acyl-carrier protein] + proton + Nicotinamide adenine dinucleotide phosphate - reduced ⇌ (R)-3-Hydroxyoctanoyl-[acyl-carrier protein] + Nicotinamide adenine dinucleotide phosphate  (cytosol)
   Genes: g.1428.peg.979 or g.1428.peg.1056 or g.1428.peg.1862 or g.1428.peg.944 or g.1428.peg.3935 or g.1428.peg.3371 or g.1428.peg.6252 or g.1428.peg.5994 or g.1428.peg.2429 or g.1428.peg.2123 or g.1428.peg.3636 or g.1428.peg.2302 or g.1428.peg.3584 or g.1428.peg.881 or g.1428.peg.943 or g.1428.peg.5649 or g.1428.peg.2536

90. 6-methyl-trans-hept-2-enoyl-ACPNAD+ oxidoreductase (A-specific) (EAR6M7x)
   6-methyl-trans-hept-2-enoyl-ACP + proton + Nicotinamide adenine dinucleotide - reduced → 6-methyl-heptanoyl-ACP + Nicotinamide adenine dinucleotide  (cytosol)
   Genes: g.1428.peg.1434 or g.1428.peg.5184

91. 6-methyl-heptanoyl-ACPmalonyl-[acyl-carrier-protein] C-acyltransferase (decarboxylating) (3OAS6M7)
   6-methyl-heptanoyl-ACP + proton + Malonyl-[acyl-carrier protein] → 8-methyl-3-oxo-nonanoyl-ACP + acyl carrier protein + carbon dioxide  (cytosol)
   Genes: (g.1428.peg.3360 or g.1428.peg.315) and (g.1428.peg.2690 or g.1428.peg.1121)

92. 8-methyl-3-oxo-nonanoyl-ACPNADP+ oxidoreductase (3OAR8M9)
   8-methyl-3-oxo-nonanoyl-ACP + proton + Nicotinamide adenine dinucleotide phosphate - reduced ⇌ 8-methyl-3-hydroxy-nonanoyl-ACP + Nicotinamide adenine dinucleotide phosphate  (cytosol)
   Genes: g.1428.peg.943 or g.1428.peg.5649 or g.1428.peg.3584 or g.1428.peg.2302 or g.1428.peg.881 or g.1428.peg.2536 or g.1428.peg.2123 or g.1428.peg.2429 or g.1428.peg.3636 or g.1428.peg.5994 or g.1428.peg.3935 or g.1428.peg.6252 or g.1428.peg.3371 or g.1428.peg.1056 or g.1428.peg.1862 or g.1428.peg.979 or g.1428.peg.944

93. enoyl-[acyl-carrier-protein] reductase (NADH) (n-C8:0) (EAR80x), EC 2.3.1.-
   proton + Nicotinamide adenine dinucleotide - reduced + trans-Oct-2-enoyl-[acyl-carrier protein] → Nicotinamide adenine dinucleotide + Octanoyl-ACP (n-C8:0ACP)  (cytosol)
   Genes: g.1428.peg.5184 or g.1428.peg.1434

94. 3-oxoacyl-[acyl-carrier-protein] synthase (n-C10:0) (3OAS100), EC 2.3.1.86
   proton + Malonyl-[acyl-carrier protein] + Octanoyl-ACP (n-C8:0ACP) → 3-Oxodecanoyl-[acyl-carrier protein] + acyl carrier protein + carbon dioxide  (cytosol)
   Genes: ((g.1428.peg.315 or g.1428.peg.3360) and (g.1428.peg.2690 or g.1428.peg.1121)) or g.1428.peg.1306

95. 3-oxoacyl-[acyl-carrier-protein] reductase (n-C10:0) (3OAR100), EC 1.1.1.100, 2.3.1.-, 2.3.1.85
   3-Oxodecanoyl-[acyl-carrier protein] + proton + Nicotinamide adenine dinucleotide phosphate - reduced ⇌ (R)-3-Hydroxydecanoyl-[acyl-carrier protein] + Nicotinamide adenine dinucleotide phosphate  (cytosol)
   Genes: g.1428.peg.979 or g.1428.peg.1056 or g.1428.peg.1862 or g.1428.peg.944 or g.1428.peg.3371 or g.1428.peg.6252 or g.1428.peg.3935 or g.1428.peg.5994 or g.1428.peg.2429 or g.1428.peg.2123 or g.1428.peg.3636 or g.1428.peg.881 or g.1428.peg.2302 or g.1428.peg.3584 or g.1428.peg.943 or g.1428.peg.5649 or g.1428.peg.2536

96. 8-methyl-trans-non-2-enoyl-ACPNAD+ oxidoreductase (A-specific) (EAR8M9x)
   8-methyl-trans-non-2-enoyl-ACP + proton + Nicotinamide adenine dinucleotide - reduced → 8-methyl-nonanoyl-ACP + Nicotinamide adenine dinucleotide  (cytosol)
   Genes: g.1428.peg.1434 or g.1428.peg.5184

97. 8-methyl-nonanoyl-ACPmalonyl-[acyl-carrier-protein] C-acyltransferase (decarboxylating) (3OAS8M9)
   8-methyl-nonanoyl-ACP + proton + Malonyl-[acyl-carrier protein] → 10-methyl-3-oxo-undecanoyl-ACP + acyl carrier protein + carbon dioxide  (cytosol)
   Genes: (g.1428.peg.2690 or g.1428.peg.1121) and (g.1428.peg.315 or g.1428.peg.3360)

98. 10-methyl-3-oxo-undecanoyl-ACPNADP+ oxidoreductase (3OAR10M11)
   10-methyl-3-oxo-undecanoyl-ACP + proton + Nicotinamide adenine dinucleotide phosphate - reduced ⇌ 10-methyl-3-hydroxy-undecanoyl-ACP + Nicotinamide adenine dinucleotide phosphate  (cytosol)
   Genes: g.1428.peg.979 or g.1428.peg.1056 or g.1428.peg.1862 or g.1428.peg.944 or g.1428.peg.3935 or g.1428.peg.3371 or g.1428.peg.6252 or g.1428.peg.5994 or g.1428.peg.2429 or g.1428.peg.2123 or g.1428.peg.3636 or g.1428.peg.3584 or g.1428.peg.2302 or g.1428.peg.881 or g.1428.peg.943 or g.1428.peg.5649 or g.1428.peg.2536

99. 3-hydroxyacyl-CoA dehydratase (3-hydroxyisobutyryl-CoA) (ECOAH12), EC 4.2.1.17
   2-Methylprop-2-enoyl-CoA + Water → (S)-3-Hydroxyisobutyryl-CoA  (cytosol)
   Genes: g.1428.peg.3507 or (g.1428.peg.2791 or g.1428.peg.3777 or g.1428.peg.6459 or g.1428.peg.2965 or g.1428.peg.569 or g.1428.peg.150 or g.1428.peg.5931)

100. 2-Methylprop-2-enoyl-CoA (2-Methylbut-2-enoyl-CoA) (ECOAH9)
   2-methylcrotonoyl-CoA(4-) + Water ⇌ (2S,3S)-3-hydroxy-2-methylbutanoyl-CoA(4-)  (cytosol)
   Genes: (g.1428.peg.6459 or g.1428.peg.2791 or g.1428.peg.3777 or g.1428.peg.5931 or g.1428.peg.2965 or g.1428.peg.569 or g.1428.peg.150) or g.1428.peg.2349

101. 3-hydroxyacyl-CoA dehydrogenase (2-Methylacetoacetyl-CoA) (HACD9), EC 1.1.1.178, 1.1.1.35
   (2S,3S)-3-hydroxy-2-methylbutanoyl-CoA(4-) + Nicotinamide adenine dinucleotide ⇌ 2-methylacetoacetyl-CoA(4-) + proton + Nicotinamide adenine dinucleotide - reduced  (cytosol)
   Genes: ((g.1428.peg.150 or g.1428.peg.2349 or g.1428.peg.731 or g.1428.peg.2822 or g.1428.peg.1697) and g.1428.peg.2349) or (g.1428.peg.2349 or g.1428.peg.150 or g.1428.peg.1697 or g.1428.peg.2822 or g.1428.peg.731)

102. fatty-acid--CoA ligase (tetradecanoate) (FACOAL140)
   ATP + Coenzyme A + tetradecanoate (n-C14:0) ⇌ AMP + Diphosphate + Tetradecanoyl-CoA (n-C14:0CoA)  (cytosol)
   Genes: g.1428.peg.4523 or g.1428.peg.868 or g.1428.peg.5405 or g.1428.peg.5154 or g.1428.peg.47 or g.1428.peg.6226 or g.1428.peg.6245 or g.1428.peg.2962

103. fatty-acid--CoA ligase (hexadecanoate) (FACOAL160), EC 6.2.1.3
   ATP + Coenzyme A + Hexadecanoate (n-C16:0) ⇌ AMP + Palmitoyl-CoA (n-C16:0CoA) + Diphosphate  (cytosol)
   Genes: g.1428.peg.5405 or g.1428.peg.868 or g.1428.peg.4523 or g.1428.peg.2962 or g.1428.peg.6245 or g.1428.peg.5154 or g.1428.peg.47 or g.1428.peg.6226

104. Fatty-Acid- Coenzyme A Ligase (Hexadecenoate) (FACOAL161)
   ATP + Coenzyme A + Hexadecenoate (n-C16:1) ⇌ AMP + Hexadecenoyl-CoA (n-C16:1CoA) + Diphosphate  (cytosol)
   Genes: g.1428.peg.2962 or g.1428.peg.6245 or g.1428.peg.5154 or g.1428.peg.6226 or g.1428.peg.47 or g.1428.peg.5405 or g.1428.peg.4523 or g.1428.peg.868

105. fatty-acid--CoA ligase (octadecanoate) (FACOAL180), EC 6.2.1.3
   ATP + Coenzyme A + octadecanoate (n-C18:0) ⇌ AMP + Diphosphate + Stearoyl-CoA (n-C18:0CoA)  (cytosol)
   Genes: g.1428.peg.4523 or g.1428.peg.868 or g.1428.peg.5405 or g.1428.peg.47 or g.1428.peg.6226 or g.1428.peg.5154 or g.1428.peg.2962 or g.1428.peg.6245

106. fatty-acid--CoA ligase (octadecenoate) (FACOAL181)
   ATP + Coenzyme A + octadecenoate (n-C18:1) ⇌ AMP + Octadecenoyl-CoA (n-C18:1CoA) + Diphosphate  (cytosol)
   Genes: g.1428.peg.6226 or g.1428.peg.47 or g.1428.peg.5154 or g.1428.peg.6245 or g.1428.peg.2962 or g.1428.peg.868 or g.1428.peg.4523 or g.1428.peg.5405

107. fatty-acid--CoA ligase (ANTEISO15) (FACOALAI15)
   ATP + Coenzyme A + Fatty acid (Anteiso-C15:0) ⇌ fa4coa,Anteiso-C15:0 CoA Anteisopentadecanoyl-CoA + AMP + Diphosphate  (cytosol)
   Genes: g.1428.peg.5405 or g.1428.peg.4523 or g.1428.peg.868 or g.1428.peg.6245 or g.1428.peg.2962 or g.1428.peg.5154 or g.1428.peg.6226 or g.1428.peg.47

108. fatty-acid--CoA ligase (ANTEISO17) (FACOALAI17)
   ATP + Coenzyme A + Fatty acid (Anteiso-C17:0) ⇌ fa12coa,Anteiso-C17:0 CoA Anteisoheptadecanoyl-CoA + AMP + Diphosphate  (cytosol)
   Genes: g.1428.peg.5154 or g.1428.peg.6226 or g.1428.peg.47 or g.1428.peg.2962 or g.1428.peg.6245 or g.1428.peg.4523 or g.1428.peg.868 or g.1428.peg.5405

109. fatty-acid--CoA ligase (ISO14) (FACOALI14)
   ATP + Coenzyme A + Fatty acid (Iso-C14:0) ⇌ AMP + fa1coa,Iso-C14:0 CoA Isotetradecanoyl-CoA + Diphosphate  (cytosol)
   Genes: g.1428.peg.868 or g.1428.peg.4523 or g.1428.peg.5405 or g.1428.peg.6226 or g.1428.peg.47 or g.1428.peg.5154 or g.1428.peg.6245 or g.1428.peg.2962

110. fatty-acid--CoA ligase (ISO15) (FACOALI15)
   ATP + Coenzyme A + Fatty acid (Iso-C15:0) ⇌ AMP + fa3coa,Iso-C15:0 CoA Isopentadecanoyl-CoA + Diphosphate  (cytosol)
   Genes: g.1428.peg.4523 or g.1428.peg.868 or g.1428.peg.5405 or g.1428.peg.6226 or g.1428.peg.47 or g.1428.peg.5154 or g.1428.peg.6245 or g.1428.peg.2962

111. fatty-acid--CoA ligase (ISO16) (FACOALI16)
   ATP + Coenzyme A + Fatty acid (iso-C16:0) ⇌ AMP + fa6coa,Iso-C16:0 CoA Isohexadecanoyl-CoA + Diphosphate  (cytosol)
   Genes: g.1428.peg.5405 or g.1428.peg.4523 or g.1428.peg.868 or g.1428.peg.2962 or g.1428.peg.6245 or g.1428.peg.6226 or g.1428.peg.47 or g.1428.peg.5154

112. fatty-acid--CoA ligase (ISO17) (FACOALI17)
   ATP + Coenzyme A + Fatty acid (Iso-C17:0) ⇌ AMP + fa11coa, Iso-C17:0 CoA Isoheptadecanoyl-CoA + Diphosphate  (cytosol)
   Genes: g.1428.peg.2962 or g.1428.peg.6245 or g.1428.peg.6226 or g.1428.peg.47 or g.1428.peg.5154 or g.1428.peg.5405 or g.1428.peg.4523 or g.1428.peg.868

113. 3-hydroxyacyl-CoA dehydrogenase (acetoacetyl-CoA) (HACD1), EC 1.1.1.35
   Acetoacetyl-CoA + proton + Nicotinamide adenine dinucleotide - reduced ⇌ (S)-3-hydroxybutanoyl-CoA(4-) + Nicotinamide adenine dinucleotide  (cytosol)
   Genes: (g.1428.peg.2349 and (g.1428.peg.2822 or g.1428.peg.1697 or g.1428.peg.731 or g.1428.peg.150 or g.1428.peg.2349)) or (g.1428.peg.731 or g.1428.peg.2822 or g.1428.peg.1697 or g.1428.peg.150 or g.1428.peg.2349)

114. 3-hydroxyacyl-CoA dehydratase (3-hydroxybutanoyl-CoA) (ECOAH1), EC 4.2.1.150, 4.2.1.17, 4.2.1.55
   (S)-3-hydroxybutanoyl-CoA(4-) ⇌ crotonoyl-CoA(4-) + Water  (cytosol)
   Genes: g.1428.peg.6459 or g.1428.peg.2791 or g.1428.peg.3777 or g.1428.peg.5931 or g.1428.peg.150 or g.1428.peg.2965 or g.1428.peg.569

115. 3-hydroxyacyl-CoA dehydrogenase (3-oxohexanoyl-CoA) (HACD2), EC 1.1.1.211, 1.1.1.35
   3-Oxohexanoyl-CoA + proton + Nicotinamide adenine dinucleotide - reduced ⇌ (S)-3-Hydroxyhexanoyl-CoA + Nicotinamide adenine dinucleotide  (cytosol)
   Genes: ((g.1428.peg.150 or g.1428.peg.2349 or g.1428.peg.2822 or g.1428.peg.1697 or g.1428.peg.731) and g.1428.peg.2349) or (g.1428.peg.2822 or g.1428.peg.1697 or g.1428.peg.731 or g.1428.peg.2349 or g.1428.peg.150)

116. 3-hydroxyacyl-CoA dehydrogenase (3-oxooctanoyl-CoA) (HACD3), EC 1.1.1.211, 1.1.1.35
   3-Oxooctanoyl-CoA + proton + Nicotinamide adenine dinucleotide - reduced ⇌ (S)-3-Hydroxyoctanoyl-CoA + Nicotinamide adenine dinucleotide  (cytosol)
   Genes: (g.1428.peg.2349 and (g.1428.peg.731 or g.1428.peg.2822 or g.1428.peg.1697 or g.1428.peg.150 or g.1428.peg.2349)) or (g.1428.peg.2822 or g.1428.peg.1697 or g.1428.peg.731 or g.1428.peg.2349 or g.1428.peg.150)

117. 3-hydroxyacyl-CoA dehydratase (3-hydroxyoctanoyl-CoA) (ECOAH3), EC 4.2.1.17, 4.2.1.74
   (S)-3-Hydroxyoctanoyl-CoA ⇌ Water + trans-Oct-2-enoyl-CoA  (cytosol)
   Genes: g.1428.peg.2791 or g.1428.peg.3777 or g.1428.peg.6459 or g.1428.peg.569 or g.1428.peg.2965 or g.1428.peg.150 or g.1428.peg.5931

118. 3-hydroxyacyl-CoA dehydrogenase (3-oxodecanoyl-CoA) (HACD4), EC 1.1.1.211, 1.1.1.35
   3-Oxodecanoyl-CoA + proton + Nicotinamide adenine dinucleotide - reduced ⇌ (S)-3-Hydroxydecanoyl-CoA + Nicotinamide adenine dinucleotide  (cytosol)
   Genes: (g.1428.peg.2349 and (g.1428.peg.2822 or g.1428.peg.1697 or g.1428.peg.731 or g.1428.peg.150 or g.1428.peg.2349)) or (g.1428.peg.2822 or g.1428.peg.1697 or g.1428.peg.731 or g.1428.peg.150 or g.1428.peg.2349)

119. 3-hydroxyacyl-CoA dehydratase (3-hydroxydecanoyl-CoA) (ECOAH4), EC 4.2.1.17, 4.2.1.74
   (S)-3-Hydroxydecanoyl-CoA ⇌ trans-Dec-2-enoyl-CoA + Water  (cytosol)
   Genes: g.1428.peg.569 or g.1428.peg.2965 or g.1428.peg.150 or g.1428.peg.5931 or g.1428.peg.2791 or g.1428.peg.3777 or g.1428.peg.6459

120. 3-hydroxyacyl-CoA dehydrogenase (3-oxododecanoyl-CoA) (HACD5), EC 1.1.1.211, 1.1.1.35
   3-Oxododecanoyl-CoA + proton + Nicotinamide adenine dinucleotide - reduced ⇌ (S)-3-Hydroxydodecanoyl-CoA + Nicotinamide adenine dinucleotide  (cytosol)
   Genes: ((g.1428.peg.731 or g.1428.peg.1697 or g.1428.peg.2822 or g.1428.peg.2349 or g.1428.peg.150) and g.1428.peg.2349) or (g.1428.peg.2349 or g.1428.peg.150 or g.1428.peg.1697 or g.1428.peg.2822 or g.1428.peg.731)

121. 3-hydroxyacyl-CoA dehydratase (3-hydroxydodecanoyl-CoA) (ECOAH5), EC 4.2.1.17, 4.2.1.74
   (S)-3-Hydroxydodecanoyl-CoA ⇌ trans-Dodec-2-enoyl-CoA + Water  (cytosol)
   Genes: g.1428.peg.6459 or g.1428.peg.2791 or g.1428.peg.3777 or g.1428.peg.5931 or g.1428.peg.569 or g.1428.peg.2965 or g.1428.peg.150

122. 3-hydroxyacyl-CoA dehydrogenase (3-oxotetradecanoyl-CoA) (HACD6), EC 1.1.1.211, 1.1.1.35
   3-Oxotetradecanoyl-CoA + proton + Nicotinamide adenine dinucleotide - reduced ⇌ (S)-3-Hydroxytetradecanoyl-CoA + Nicotinamide adenine dinucleotide  (cytosol)
   Genes: ((g.1428.peg.2822 or g.1428.peg.1697 or g.1428.peg.731 or g.1428.peg.150 or g.1428.peg.2349) and g.1428.peg.2349) or (g.1428.peg.2349 or g.1428.peg.150 or g.1428.peg.731 or g.1428.peg.1697 or g.1428.peg.2822)

123. 3-hydroxyacyl-CoA dehydratase (3-hydroxytetradecanoyl-CoA) (ECOAH6), EC 4.2.1.17, 4.2.1.74
   (S)-3-Hydroxytetradecanoyl-CoA ⇌ Water + trans-Tetradec-2-enoyl-CoA  (cytosol)
   Genes: g.1428.peg.2965 or g.1428.peg.569 or g.1428.peg.150 or g.1428.peg.5931 or g.1428.peg.2791 or g.1428.peg.3777 or g.1428.peg.6459

124. 3-hydroxyacyl-CoA dehydrogenase (3-oxohexadecanoyl-CoA) (HACD7), EC 1.1.1.211, 1.1.1.35
   3-oxopalmitoyl-CoA(4-) + proton + Nicotinamide adenine dinucleotide - reduced ⇌ (S)-3-Hydroxyhexadecanoyl-CoA + Nicotinamide adenine dinucleotide  (cytosol)
   Genes: ((g.1428.peg.2349 or g.1428.peg.150 or g.1428.peg.731 or g.1428.peg.1697 or g.1428.peg.2822) and g.1428.peg.2349) or (g.1428.peg.731 or g.1428.peg.1697 or g.1428.peg.2822 or g.1428.peg.150 or g.1428.peg.2349)

125. 3-hydroxyacyl-CoA dehydratase (3-hydroxyhexadecanoyl-CoA) (ECOAH7), EC 4.2.1.17, 4.2.1.74
   (S)-3-Hydroxyhexadecanoyl-CoA ⇌ Water + trans-Hexadec-2-enoyl-CoA  (cytosol)
   Genes: g.1428.peg.569 or g.1428.peg.2965 or g.1428.peg.150 or g.1428.peg.5931 or g.1428.peg.2791 or g.1428.peg.3777 or g.1428.peg.6459

126. 3-hydroxyadipyl-CoA dehydrogenase (NADH) (HADPCOADH3), EC 1.1.1.157, 1.1.1.35
   (3S)-3-Hydroxyadipyl-CoA + Nicotinamide adenine dinucleotide → proton + Nicotinamide adenine dinucleotide - reduced + 3-Oxoadipyl-CoA  (cytosol)
   Genes: ((g.1428.peg.150 or g.1428.peg.2349 or g.1428.peg.2822 or g.1428.peg.1697 or g.1428.peg.731) and g.1428.peg.2349) or (g.1428.peg.2822 or g.1428.peg.1697 or g.1428.peg.731 or g.1428.peg.2349 or g.1428.peg.150)

127. beta-ketoacyl-ACP synthase (KAS14), EC 2.3.1.-, 2.3.1.179, 2.3.1.180
   Acetyl-ACP + proton + Malonyl-[acyl-carrier protein] → acyl carrier protein + Acetoacetyl-ACP + carbon dioxide  (cytosol)
   Genes: ((g.1428.peg.1121 or g.1428.peg.2690) and (g.1428.peg.315 or g.1428.peg.3360)) or g.1428.peg.1306

128. 3-oxoacyl-[acyl-carrier-protein] reductase (n-C4:0) (3OAR40), EC 1.1.1.100
   Acetoacetyl-ACP + proton + Nicotinamide adenine dinucleotide phosphate - reduced ⇌ (3R)-3-Hydroxyacyl-[acyl-carrier protein] + Nicotinamide adenine dinucleotide phosphate  (cytosol)
   Genes: g.1428.peg.3636 or g.1428.peg.2429 or g.1428.peg.2123 or g.1428.peg.2536 or g.1428.peg.2302 or g.1428.peg.3584 or g.1428.peg.881 or g.1428.peg.943 or g.1428.peg.5649 or g.1428.peg.944 or g.1428.peg.979 or g.1428.peg.1862 or g.1428.peg.1056 or g.1428.peg.3935 or g.1428.peg.6252 or g.1428.peg.3371 or g.1428.peg.5994